Methionine and cysteine metabolism in Staphylococcus aureus M0494
Subsystem of AGORA2 Staphylococcus aureus M0494, a genome-scale metabolic model of Staphylococcus aureus M0494, version 2.01. It holds 19 reactions and 20 genes.

- 5 Methyltetrahydropteroyltri L glutamate + S-Adenosyl-L-homocysteine + proton <=> S-Adenosyl-L-methionine + Tetrahydropteroyltri L glutamate in the cytosol. Methyltransferase (EC 2.1.1.-), encoded by U1C_RS16175.
- S-Adenosyl-L-homocysteine + Water <=> Adenine + S-Ribosyl-L-homocysteine in the cytosol. S-adenosylhomocysteine nucleosidase reversible (EC 3.2.2.9), encoded by U1C_RS09170 and U1C_RS09170.
- S-Ribosyl-L-homocysteine => 4,5-dihydroxy-2,3-pentanedione + L-homocysteine in the cytosol. S-ribosylhomocysteine cleavage enzyme (EC 4.4.1.21), encoded by U1C_RS11845.
- L-homocysteine + L-serine => L-cystathionine + Water in the cytosol. Cystathionine Beta-Synthase (EC 4.2.1.22), encoded by 1157035.3.2516_8.peg or 1157035.3.2570_5.peg.
- L-cystathionine + Water => 2-Oxobutanoate + L-cysteine + Ammonium in the cytosol. Cystathionine G-Lyase (EC 4.4.1.1), encoded by U1C_RS16550.
- Water + O-Succinyl-L-homoserine <=> 2-Oxobutanoate + proton + Ammonium + Succinate in the cytosol. O-succinylhomoserine lyase (elimination), reversible (EC 4.2.99.9), encoded by U1C_RS16190.
- L-cysteine + O-Succinyl-L-homoserine <=> L-cystathionine + proton + Succinate in the cytosol. O-succinylhomoserine lyase reversible (EC 4.2.99.9), encoded by U1C_RS16190.
- L-cystathionine + Water => L-homocysteine + Ammonium + Pyruvate in the cytosol. cystathionine b-lyase (EC 4.4.1.8), encoded by U1C_RS16185.
- 5-Methyltetrahydrofolate + L-homocysteine => proton + L-methionine + 5,6,7,8-Tetrahydrofolate in the cytosol. Methionine Synthase (EC 2.1.1.13), no gene assigned.
- ATP + Water + L-methionine => S-Adenosyl-L-methionine + hydrogenphosphate + Diphosphate in the cytosol. Methionine Adenosyltransferase (EC 2.5.1.6), encoded by U1C_RS10045.
- L-Methionine Sulfoxide + Reduced thioredoxin <=> Water + L-methionine + Oxidized thioredoxin in the cytosol. L-methionine-S-oxide reductase, reversible (EC 1.8.4.13, 1.8.4.14), encoded by U1C_RS14460 or U1C_RS07995.
- O-Acetyl-L-serine + Reduced thioredoxin + thiosulfate(2-) <=> Acetate + L-cysteine + proton + Sulfite + Oxidized thioredoxin in the cytosol. cysteine synthase (Thiosulfate) (EC 2.5.1.47), encoded by U1C_RS16825 or U1C_RS15005.
- L-cysteine + Water => Hydrogen sulfide + Ammonium + Pyruvate in the cytosol. Cysteine Desulfhydrase (EC 4.4.1.1), encoded by U1C_RS16550 or U1C_RS16185.
- O-Acetyl-L-serine + Hydrogen sulfide => Acetate + L-cysteine + proton in the cytosol. cysteine synthase (EC 2.5.1.47), encoded by 1157035.3.2516_8.peg or 1157035.3.2570_5.peg.
- O-Acetyl-L-homoserine + L-cysteine => Acetate + L-cystathionine + proton in the cytosol. O-Acetyl-L-homoserine succinate-lyase (adding cysteine) (EC 2.5.1.48), encoded by 1157035.3.2443.peg.
- 5 Methyltetrahydropteroyltri L glutamate + L-homocysteine => L-methionine + Tetrahydropteroyltri L glutamate in the cytosol. 5 methyltetrahydropteroyltriglutamate homocysteine S methyltransferase (EC 2.1.1.14), encoded by 1157035.3.2440_18.peg.
- Acetyl-CoA + L-homoserine <=> O-Acetyl-L-homoserine + Coenzyme A in the cytosol. homoserine O-trans-acetylase (EC 2.3.1.31), encoded by 1157035.3.2156.peg.
- Acetyl-CoA + L-serine => O-Acetyl-L-serine + Coenzyme A in the cytosol. Serine acetyltransferase (EC 2.3.1.30), encoded by 1157035.3.12_1.peg or 1157035.3.788_3.peg.
- L-serine => Ammonium + Pyruvate in the cytosol. L-Serine Ammonia-Lyase Ec:4.3.1.17, encoded by U1C_RS13825 and U1C_RS13820.

Genes: U1C_RS16175, U1C_RS09170, U1C_RS16550, U1C_RS16185, 1157035.3.2516_8.peg, 1157035.3.2570_5.peg, U1C_RS16825, U1C_RS15005, 1157035.3.2156.peg, U1C_RS10045, 1157035.3.2443.peg, U1C_RS14460, U1C_RS07995, 1157035.3.2440_18.peg, U1C_RS11845, 1157035.3.12_1.peg, 1157035.3.788_3.peg, U1C_RS16190, U1C_RS13825, U1C_RS13820